L-rhamnose degradation II in an organism or community that the file does not name
Subsystem of GCA_003697165.2 (dienerlab/2026_strain_course), a genome-scale metabolic model of an organism or community that the file does not name. It holds 4 reactions and 9 genes.

1. Pyruvaldehyde:NAD+ oxidoreductase (rxn00149_c0), EC 1.2.1.22
   H2O + NAD + 2-Oxopropanal => 2 H+ + Pyruvate + NADH  (cytosol)
   Genes: CP033092_2_1142 or CP033092_2_117 or CP033092_2_2327 or CP033092_2_2393 or CP033092_2_2416 or CP033092_2_3471

2. rxn01619 (rxn01619_c0), EC 4.1.2.53
   2-Dehydro-3-deoxy-L-rhamnonate <=> Pyruvate + L-Lactaldehyde  (cytosol)
   Genes: CP033092_2_1594 or CP033092_2_585

3. (S)-lactaldehyde:NAD+ oxidoreductase (rxn01053_c0), EC 1.2.1.21
   H2O + NAD + L-Lactaldehyde => 2 H+ + NADH + L-Lactate  (cytosol)
   Genes: CP033092_2_1142 or CP033092_2_117 or CP033092_2_2327 or CP033092_2_2393 or CP033092_2_2416 or CP033092_2_3471

4. L-Rhamnonate hydro-lyase (rxn02676_c0), EC 4.2.1.90
   L-Rhamnonate => H2O + 2-Dehydro-3-deoxy-L-rhamnonate  (cytosol)
   Genes: CP033092_2_1592